Metabolic pathways - Gordonia insulae (part 6 of 10)
KEGG pathway gom01100
Organism: Gordonia insulae (Prokaryotes > Bacteria > Actinomycetota > Gordonia)
The steps and any description are KEGG's general ones. This genome's genes are matched to them by orthology.

## Molybdenum cofactor biosynthesis, GTP => molybdenum cofactor (module M00880, partly present)
1) GTP <=> (8S)-3',8-Cyclo-7,8-dihydroguanosine 5'-triphosphate. GTP + S-Adenosyl-L-methionine + Reduced acceptor <=> (8S)-3',8-Cyclo-7,8-dihydroguanosine 5'-triphosphate + 5'-Deoxyadenosine + L-Methionine + Acceptor (R09394, EC 4.1.99.22). Catalysed by GTP 3',8-cyclase: moaA2 (D7316_02196).
2) (8S)-3',8-Cyclo-7,8-dihydroguanosine 5'-triphosphate <=> Precursor Z. (8S)-3',8-Cyclo-7,8-dihydroguanosine 5'-triphosphate + H2O <=> Precursor Z + Diphosphate (R11372, EC 4.6.1.17). Catalysed by cyclic pyranopterin monophosphate synthase: moaC2 (D7316_02202).
3) Precursor Z <=> Molybdopterin. Precursor Z + 2 Thiocarboxy-[sulfur-carrier protein] <=> Molybdopterin + 2 Sulfur-carrier protein (R09395, EC 2.8.1.12). Catalysed by molybdopterin synthase catalytic subunit: moaE2_1 (D7316_02200).
4) Molybdopterin <=> Adenylated molybdopterin. Reaction R09726. No gene is listed for this step.
5) Adenylated molybdopterin <=> Molybdoenzyme molybdenum cofactor. Adenylated molybdopterin + Molybdate <=> Molybdoenzyme molybdenum cofactor + AMP + H2O (R09735, EC 2.10.1.1). Catalysed by molybdopterin molybdotransferase: moeA1 (D7316_01800), moaE2_2 (D7316_02793).

## Betaine degradation, bacteria, betaine => pyruvate (module M00975, partly present)
1) Betaine <=> N,N-Dimethylglycine. Reaction R13016. No gene is listed for this step.
2) N,N-Dimethylglycine <=> Sarcosine. N,N-Dimethylglycine + Tetrahydrofolate + Oxygen <=> Sarcosine + 5,10-Methylenetetrahydrofolate + Hydrogen peroxide (R01564, EC 1.5.3.10). Catalysed by dimethylglycine oxidase: dmg (D7316_03170).
3) Sarcosine <=> Glycine. Sarcosine + H2O + Oxygen <=> Glycine + Formaldehyde + Hydrogen peroxide (R00610, EC 1.5.3.1). Catalysed by sarcosine oxidase: soxA_2 (D7316_03171).
4) Glycine <=> L-Serine. 5,10-Methylenetetrahydrofolate + Glycine + H2O <=> Tetrahydrofolate + L-Serine (R00945, EC 2.1.2.1). Catalysed by glycine hydroxymethyltransferase: glyA (D7316_01345), glyA1 (D7316_01575).
5) L-Serine <=> Pyruvate. L-Serine <=> Pyruvate + Ammonia (R00220, EC 4.3.1.19). Catalysed by threonine dehydratase: ilvA (D7316_00301), psdht (D7316_01507), tdcB (D7316_01613).

## Phenylalanine biosynthesis, chorismate => phenylpyruvate => phenylalanine (module M00024, partly present)
1) Chorismate <=> Prephenate (R01715, EC 5.4.99.5). Catalysed by chorismate mutase: D7316_01879.
2) Prephenate <=> Phenylpyruvate. Prephenate <=> Phenylpyruvate + H2O + CO2 (R01373, EC 4.2.1.51). Catalysed by prephenate dehydratase: pheA (D7316_03493).
3) Phenylpyruvate <=> L-Phenylalanine. L-Phenylalanine + 2-Oxoglutarate <=> Phenylpyruvate + L-Glutamate (R00694, EC 2.6.1.9). Catalysed by histidinol-phosphate aminotransferase: D7316_00183, hisC, pat_1, pat_2, pat_3.

## Tyrosine biosynthesis, chorismate => HPP => tyrosine (module M00025, partly present)
1) Chorismate <=> Prephenate. Reaction R01715 (D7316_01879), as in step 1 of module M00024.
2) Prephenate <=> 3-(4-Hydroxyphenyl)pyruvate. Prephenate + NAD+ <=> 3-(4-Hydroxyphenyl)pyruvate + CO2 + NADH + H+ (R01728, EC 1.3.1.12). Catalysed by prephenate dehydrogenase: tyrA (D7316_03344).
3) 3-(4-Hydroxyphenyl)pyruvate <=> L-Tyrosine. L-Tyrosine + 2-Oxoglutarate <=> 3-(4-Hydroxyphenyl)pyruvate + L-Glutamate (R00734, EC 2.6.1.9). Catalysed by histidinol-phosphate aminotransferase: D7316_00183, hisC, pat_1, pat_2, pat_3.

## C1-unit interconversion, prokaryotes (module M00140, partly present)
1) Tetrahydrofolate <=> 5,10-Methylenetetrahydrofolate. Reaction R00945 (glyA, glyA1), as in step 4 of module M00975.
2) 5,10-Methylenetetrahydrofolate <=> 5,10-Methenyltetrahydrofolate. 5,10-Methylenetetrahydrofolate + NADP+ <=> 5,10-Methenyltetrahydrofolate + NADPH (R01220, EC 1.5.1.5). Catalysed by methylenetetrahydrofolate dehydrogenase (NADP+) / methenyltetrahydrofolate cyclohydrolase: folD (D7316_01506).
3) 5,10-Methenyltetrahydrofolate <=> 10-Formyltetrahydrofolate. 5,10-Methenyltetrahydrofolate + H2O <=> 10-Formyltetrahydrofolate + H+ (R01655, EC 3.5.4.9). Catalysed by methylenetetrahydrofolate dehydrogenase (NADP+) / methenyltetrahydrofolate cyclohydrolase: folD.
4) 10-Formyltetrahydrofolate <=> Tetrahydrofolate. Reaction R00943. No gene is listed for this step.

## Isoleucine biosynthesis, pyruvate => 2-oxobutanoate (module M00535, partly present)
1) Pyruvate <=> (R)-2-Methylmalate. Reaction R07399. No gene is listed for this step.
2) (R)-2-Methylmalate <=> 2-Methylmaleate. (R)-2-Methylmalate <=> 2-Methylmaleate + H2O (R03896, EC 4.2.1.35). Catalysed by 3-isopropylmalate/(R)-2-methylmalate dehydratase large subunit: leuC; 3-isopropylmalate/(R)-2-methylmalate dehydratase small subunit: leuD.
3) 2-Methylmaleate <=> D-erythro-3-Methylmalate. 2-Methylmaleate + H2O <=> D-erythro-3-Methylmalate (R03898, EC 4.2.1.35). Catalysed by 3-isopropylmalate/(R)-2-methylmalate dehydratase large subunit: leuC; 3-isopropylmalate/(R)-2-methylmalate dehydratase small subunit: leuD.
4) D-erythro-3-Methylmalate <=> 2-Oxobutanoate. 2-Oxobutanoate + CO2 + NADH + H+ <=> D-erythro-3-Methylmalate + NAD+ (R00994, EC 1.1.1.85). Catalysed by 3-isopropylmalate dehydrogenase: leuB_1, leuB_2.

## Benzoate degradation, cyclohexanecarboxylic acid =>pimeloyl-CoA (module M00540, partly present)
1) Cyclohexane-1-carboxylate <=> Cyclohexane-1-carbonyl-CoA. Cyclohexane-1-carboxylate + CoA + ATP <=> Cyclohexane-1-carbonyl-CoA + AMP + Diphosphate (R05620, EC 6.2.1.-). Catalysed by cyclohexanecarboxylate-CoA ligase: fadK_1 (D7316_02000).
2) Cyclohexane-1-carbonyl-CoA <=> Cyclohex-1-ene-1-carbonyl-CoA. Reaction R05619. No gene is listed for this step.
3) Cyclohex-1-ene-1-carbonyl-CoA <=> 2-Hydroxycyclohexane-1-carbonyl-CoA. Reaction R05600. No gene is listed for this step.
4) 2-Hydroxycyclohexane-1-carbonyl-CoA <=> 2-Oxocyclohexane-1-carbonyl-CoA. 2-Hydroxycyclohexane-1-carbonyl-CoA + NAD+ <=> 2-Oxocyclohexane-1-carbonyl-CoA + NADH + H+ (R05582, EC 1.1.1.-). Catalysed by 2-hydroxycyclohexanecarboxyl-CoA dehydrogenase: fabG_2 (D7316_01714), fabG_4 (D7316_02175), phaB (D7316_02350), fabG_6 (D7316_02423), fabG_11 (D7316_02549), xecD_2 (D7316_03192), fabG2_2 (D7316_03201), fabG_13 (D7316_03221).
5) 2-Oxocyclohexane-1-carbonyl-CoA <=> Pimeloyl-CoA. 2-Oxocyclohexane-1-carbonyl-CoA + H2O <=> Pimeloyl-CoA (R05592, EC 3.1.2.-). Catalysed by 2-ketocyclohexanecarboxyl-CoA hydrolase: menB_2 (D7316_03208).

## Catechol ortho-cleavage, catechol => 3-oxoadipate (module M00568, partly present)
1) Catechol <=> cis,cis-Muconate. Catechol + Oxygen <=> cis,cis-Muconate (R00817, EC 1.13.11.1). Catalysed by catechol 1,2-dioxygenase: clcA_1 (D7316_01914).
2) cis,cis-Muconate <=> (S)-5-Oxo-2,5-dihydrofuran-2-acetate. Reaction R06989. No gene is listed for this step.
3) (S)-5-Oxo-2,5-dihydrofuran-2-acetate <=> 2-Oxo-2,3-dihydrofuran-5-acetate (R06990, EC 5.3.3.4). Catalysed by muconolactone D-isomerase: catC (D7316_01915).
4) 2-Oxo-2,3-dihydrofuran-5-acetate <=> 3-Oxoadipate. 2-Oxo-2,3-dihydrofuran-5-acetate + H2O <=> 3-Oxoadipate (R02991, EC 3.1.1.24). Catalysed by 3-oxoadipate enol-lactonase: catD_1 (D7316_01926), D7316_03043, catD_3 (D7316_03600).

## Thiamine salvage pathway, HMP/HET => TMP (module M00899, partly present)
1) 5-(2-Hydroxyethyl)-4-methylthiazole <=> 4-Methyl-5-(2-phosphooxyethyl)thiazole. Reaction R04448. No gene is listed for this step.
2) New starting compound: 4-Amino-5-hydroxymethyl-2-methylpyrimidine <=> 4-Amino-2-methyl-5-(phosphooxymethyl)pyrimidine. ATP + 4-Amino-5-hydroxymethyl-2-methylpyrimidine <=> ADP + 4-Amino-2-methyl-5-(phosphooxymethyl)pyrimidine (R03471, EC 2.7.1.49). Catalysed by hydroxymethylpyrimidine/phosphomethylpyrimidine kinase: thiD.
3) 4-Amino-2-methyl-5-(phosphooxymethyl)pyrimidine <=> 4-Amino-5-hydroxymethyl-2-methylpyrimidine diphosphate. Reaction R04509 (thiD), as in step 7 of module M00895.
4) 4-Amino-5-hydroxymethyl-2-methylpyrimidine diphosphate + 4-Methyl-5-(2-phosphooxyethyl)thiazole <=> Thiamin monophosphate. 4-Amino-5-hydroxymethyl-2-methylpyrimidine diphosphate + 4-Methyl-5-(2-phosphooxyethyl)thiazole <=> Diphosphate + Thiamin monophosphate (R03223, EC 2.5.1.3). Catalysed by thiamine-phosphate pyrophosphorylase: thiE.

## GABA biosynthesis, eukaryotes, putrescine => GABA (module M00135, partly present)
1) Putrescine <=> N-Acetylputrescine. Reaction R01156. No gene is listed for this step.
2) N-Acetylputrescine <=> N4-Acetylaminobutanal. N-Acetylputrescine + H2O + Oxygen <=> N4-Acetylaminobutanal + Ammonia + Hydrogen peroxide (R04025, EC 1.4.3.4). Catalysed by monoamine oxidase: aofH_1 (D7316_00519), aofH_2 (D7316_03367).
3) N4-Acetylaminobutanal <=> 4-Acetamidobutanoate. N4-Acetylaminobutanal + NAD+ + H2O <=> 4-Acetamidobutanoate + NADH + H+ (R05050, EC 1.2.1.3). Catalysed by aldehyde dehydrogenase (NAD+): ald_2 (D7316_01655), ald_3 (D7316_01712), puuC_1 (D7316_02014), aldA (D7316_02078), ald_4 (D7316_02110), geoB_1 (D7316_02155), betB_3 (D7316_02348), ald_5 (D7316_02509), geoB_2 (D7316_03234), ald_6 (D7316_03764), alkH (D7316_04274), geoB_3 (D7316_04275), geoB_4 (D7316_04312), geoB_5 (D7316_04541), D7316_04868.
4) 4-Acetamidobutanoate <=> 4-Aminobutanoate. Reaction R01987. No gene is listed for this step.

## Toluene degradation, toluene => benzoate (module M00538, partly present)
1) Toluene <=> Benzyl alcohol. Reaction R02550. No gene is listed for this step.
2) Benzyl alcohol <=> Benzaldehyde. Benzyl alcohol + NAD+ <=> Benzaldehyde + NADH + H+ (R01763, EC 1.1.1.90). Catalysed by aryl-alcohol dehydrogenase: xylB_2, xylB_3, xylB_4.
3) Benzaldehyde <=> Benzoate. Benzaldehyde + NAD+ + H2O <=> Benzoate + NADH + H+ (R01419, EC 1.2.1.28). Catalysed by benzaldehyde dehydrogenase (NAD): xylC.

## Glycogen degradation, glycogen => glucose-6P (module M00855, partly present)
1) Starch <=> D-Glucose 1-phosphate. Starch + Orthophosphate <=> Amylose + D-Glucose 1-phosphate (R02111, EC 2.4.1.1). Catalysed by glycogen phosphorylase: glgP (D7316_01000); 4-alpha-glucanotransferase: malQ (D7316_05164).
2) D-Glucose 1-phosphate <=> D-Glucose 6-phosphate (R08639, EC 5.4.2.2). Catalysed by phosphoglucomutase: pgm.

## Grixazone biosynthesis, aspartate 4-semialdehyde => grixazone B (module M00905, partly present)
1) L-Aspartate 4-semialdehyde <=> 2-Amino-4,5-dihydroxy-6-oxo-7-(phosphooxy)heptanoate. 2-Amino-4,5-dihydroxy-6-oxo-7-(phosphooxy)heptanoate <=> Glycerone phosphate + L-Aspartate 4-semialdehyde (R10673, EC 4.1.2.56). Catalysed by 2-amino-4,5-dihydroxy-6-oxo-7-(phosphooxy)heptanoate synthase: griI (D7316_02313).
2) 2-Amino-4,5-dihydroxy-6-oxo-7-(phosphooxy)heptanoate <=> 3-Amino-4-hydroxybenzoate. 2-Amino-4,5-dihydroxy-6-oxo-7-(phosphooxy)heptanoate <=> 3-Amino-4-hydroxybenzoate + Orthophosphate + 2 H2O (R10469, EC 4.1.99.20). Catalysed by 3-amino-4-hydroxybenzoic acid synthase: griH (D7316_02314).
3) 3-Amino-4-hydroxybenzoate <=> Grixazone B. Reaction R10720. No gene is listed for this step.

## Zeaxanthin biosynthesis, lycopene => beta-carotene => zeaxanthin (module M01045, partly present)
1) Lycopene <=> gamma-Carotene (R05341, EC 5.5.1.19). Catalysed by lycopene beta-cyclase: crtL (D7316_00915).
2) gamma-Carotene <=> beta-Carotene (R03824, EC 5.5.1.19). Catalysed by lycopene beta-cyclase: crtL.
3) beta-Carotene => beta-Cryptoxanthin. Reaction R07558. No gene is listed for this step.
4) beta-Cryptoxanthin => Zeaxanthin. Reaction R07559. No gene is listed for this step.

## Further reactions
  (25R)-3alpha,7alpha,12alpha-Trihydroxy-5beta-cholestan-26-oyl-CoA <=> (25S)-3alpha,7alpha,12alpha-Trihydroxy-5beta-cholestan-26-oyl-CoA (R08734, EC 5.1.99.4). Catalysed by alpha-methylacyl-CoA racemase: uctC_3 (D7316_02166), uctC_6 (D7316_02489), uctC_7 (D7316_04269), smtB_2 (D7316_04929).
  (25R)-3alpha,7alpha-Dihydroxy-5beta-cholestanoyl-CoA <=> (25S)-3alpha,7alpha-Dihydroxy-5beta-cholestanoyl-CoA (R08739, EC 5.1.99.4). Catalysed by alpha-methylacyl-CoA racemase: uctC_3, uctC_6, uctC_7, smtB_2.
  Obtusifoliol <=> 4alpha-Methyl-5alpha-ergosta-8,14,24(28)-trien-3beta-ol. Obtusifoliol + 3 [Reduced NADPH---hemoprotein reductase] + 3 Oxygen <=> 4alpha-Methyl-5alpha-ergosta-8,14,24(28)-trien-3beta-ol + Formate + 3 [Oxidized NADPH---hemoprotein reductase] + 4 H2O (R05731, EC 1.14.14.154). Catalysed by sterol 14alpha-demethylase: D7316_04872.
  3-Hydroxypropionyl-CoA <=> Propenoyl-CoA. 3-Hydroxypropionyl-CoA <=> Propenoyl-CoA + H2O (R03045, EC 4.2.1.17). Catalysed by enoyl-CoA hydratase: D7316_02049, echA8_2, D7316_05417; 3-hydroxyacyl-CoA dehydrogenase / enoyl-CoA hydratase / 3-hydroxybutyryl-CoA epimerase: fadJ.
  Propenoyl-CoA <=> Propanoyl-CoA. Propanoyl-CoA + NADP+ <=> Propenoyl-CoA + NADPH + H+ (R00919, EC 1.3.1.-). Catalysed by acrylyl-CoA reductase (NADPH): acuI_1 (D7316_01721), acuI_2 (D7316_03299).
  2-Methylfumaryl-CoA <=> 3-Methylfumaryl-CoA (R09283, EC 5.4.1.3). Catalysed by 2-methylfumaryl-CoA isomerase: mct (D7316_02274).
  Lanosterol <=> 4,4-Dimethyl-5alpha-cholesta-8,14,24-trien-3beta-ol. Lanosterol + 3 [Reduced NADPH---hemoprotein reductase] + 3 Oxygen <=> 4,4-Dimethyl-5alpha-cholesta-8,14,24-trien-3beta-ol + Formate + 3 [Oxidized NADPH---hemoprotein reductase] + 4 H2O (R05640, EC 1.14.14.154). Catalysed by sterol 14alpha-demethylase: D7316_04872.
  Catechol <=> 2-Hydroxymuconate semialdehyde. Catechol + Oxygen <=> 2-Hydroxymuconate semialdehyde (R00816, EC 1.13.11.2). Catalysed by catechol 2,3-dioxygenase: bphC_1 (D7316_02827).
  2-Hydroxymuconate <=> gamma-Oxalocrotonate (R03966, EC 5.3.2.6). Catalysed by 4-oxalocrotonate tautomerase: dmpI (D7316_00338).
  4-Methylcatechol <=> 2-Hydroxy-5-methyl-cis,cis-muconic semialdehyde. 4-Methylcatechol + Oxygen <=> 2-Hydroxy-5-methyl-cis,cis-muconic semialdehyde (R05295, EC 1.13.11.2). Catalysed by catechol 2,3-dioxygenase: bphC_1.
  2-Hydroxy-5-methyl-cis,cis-muconate <=> 2-Oxo-5-methyl-cis-muconate (R05389, EC 5.3.2.6). Catalysed by 4-oxalocrotonate tautomerase: dmpI.
  OPC8-CoA <=> trans-2-Enoyl-OPC8-CoA. OPC8-CoA + FAD <=> trans-2-Enoyl-OPC8-CoA + FADH2 (R07888, EC 1.3.3.6). Catalysed by acyl-CoA oxidase: acrC_8.
  3-Oxo-OPC8-CoA <=> OPC6-CoA. OPC6-CoA + Acetyl-CoA <=> CoA + 3-Oxo-OPC8-CoA (R07891, EC 2.3.1.16). Catalysed by acetyl-CoA acyltransferase: fadA5_2, fadA5_3, paaJ_1, fadA_1, paaJ_2, paaJ_3, fadA_4, fadA_5, fadA_7, fadA5_1, fadA_8.
  OPC6-CoA <=> trans-2-Enoyl-OPC6-CoA. OPC6-CoA + FAD <=> trans-2-Enoyl-OPC6-CoA + FADH2 (R07892, EC 1.3.3.6). Catalysed by acyl-CoA oxidase: acrC_8.
  3-Oxo-OPC6-CoA <=> OPC4-CoA. OPC4-CoA + Acetyl-CoA <=> CoA + 3-Oxo-OPC6-CoA (R07895, EC 2.3.1.16). Catalysed by acetyl-CoA acyltransferase: fadA5_2, fadA5_3, paaJ_1, fadA_1, paaJ_2, paaJ_3, fadA_4, fadA_5, fadA_7, fadA5_1, fadA_8.
  OPC4-CoA <=> trans-2-Enoyl-OPC4-CoA. OPC4-CoA + FAD <=> trans-2-Enoyl-OPC4-CoA + FADH2 (R07896, EC 1.3.3.6). Catalysed by acyl-CoA oxidase: acrC_8.
  3-Oxo-OPC4-CoA <=> (+)-7-Isojasmonic acid CoA. (+)-7-Isojasmonic acid CoA + Acetyl-CoA <=> CoA + 3-Oxo-OPC4-CoA (R07899, EC 2.3.1.16). Catalysed by acetyl-CoA acyltransferase: fadA5_2, fadA5_3, paaJ_1, fadA_1, paaJ_2, paaJ_3, fadA_4, fadA_5, fadA_7, fadA5_1, fadA_8.
  (2S)-Ethylmalonyl-CoA <=> (2R)-Ethylmalonyl-CoA (R09979, EC 5.1.99.1). Catalysed by methylmalonyl-CoA/ethylmalonyl-CoA epimerase: D7316_00459.
  2-Oxoglutarate <=> L-Glutamate. L-Glutamate + NADP+ + H2O <=> 2-Oxoglutarate + Ammonia + NADPH + H+ (R00248, EC 1.4.1.13). Catalysed by glutamate synthase (NADPH) large chain: gltB_1 (D7316_00345), gltA_1 (D7316_01350), gltB_3 (D7316_03542); glutamate synthase (NADPH) small chain: gltD_1 (D7316_00346), gltD_2 (D7316_03541).
  D-Erythrose 4-phosphate + Glycerone phosphate <=> Sedoheptulose 1,7-bisphosphate. Sedoheptulose 1,7-bisphosphate <=> Glycerone phosphate + D-Erythrose 4-phosphate (R01829, EC 4.1.2.13). Catalysed by fructose-bisphosphate aldolase, class II: fba.
  S-Adenosylmethioninamine <=> 5'-Methylthioadenosine. S-Adenosylmethioninamine + Putrescine <=> 5'-Methylthioadenosine + Spermidine (R01920, EC 2.5.1.16). Catalysed by spermidine synthase: speE_2 (D7316_02771).
  5'-Methylthioadenosine <=> 5-Methylthio-D-ribose. 5'-Methylthioadenosine + H2O <=> Adenine + 5-Methylthio-D-ribose (R01401, EC 3.2.2.9). Catalysed by adenosylhomocysteine nucleosidase: mtnN (D7316_05267).
  5'-Methylthioadenosine <=> S-Methyl-5-thio-D-ribose 1-phosphate. 5'-Methylthioadenosine + Orthophosphate <=> Adenine + S-Methyl-5-thio-D-ribose 1-phosphate (R01402, EC 2.4.2.28). Catalysed by purine-nucleoside/S-methyl-5'-thioadenosine phosphorylase / adenosine deaminase: D7316_00279.
  Cobalt-sirohydrochlorin <=> Cobalt-factor III. Cobalt-sirohydrochlorin + S-Adenosyl-L-methionine <=> Cobalt-factor III + S-Adenosyl-L-homocysteine (R05808, EC 2.1.1.151). Catalysed by precorrin-2 C20-methyltransferase / precorrin-3B C17-methyltransferase: cobIJ.
  Cobalt-precorrin 4 <=> Cobalt-precorrin 5A. Cobalt-precorrin 4 + S-Adenosyl-L-methionine <=> Cobalt-precorrin 5A + S-Adenosyl-L-homocysteine (R05810, EC 2.1.1.271). Catalysed by precorrin-4/cobalt-precorrin-4 C11-methyltransferase: cobM.
  Cobalt-precorrin 6 <=> Cobalt-dihydro-precorrin 6. Cobalt-precorrin 6 + NADH + H+ <=> Cobalt-dihydro-precorrin 6 + NAD+ (R05812, EC 1.3.1.106). Catalysed by precorrin-6A/cobalt-precorrin-6A reductase: cobK.
  Cobalt-dihydro-precorrin 6 <=> Cobalt-precorrin 7. Cobalt-dihydro-precorrin 6 + S-Adenosyl-L-methionine <=> Cobalt-precorrin 7 + S-Adenosyl-L-homocysteine + CO2 (R07774, EC 2.1.1.196). Catalysed by precorrin-6B C5,15-methyltransferase / cobalt-precorrin-6B C5,C15-methyltransferase: cobL.
  Cobalt-precorrin 7 <=> Cobalt-precorrin 8. Cobalt-precorrin 7 + S-Adenosyl-L-methionine <=> Cobalt-precorrin 8 + S-Adenosyl-L-homocysteine (R07775, EC 2.1.1.289). Catalysed by precorrin-6B C5,15-methyltransferase / cobalt-precorrin-6B C5,C15-methyltransferase: cobL.
  Cobalt-precorrin 8 <=> Cobyrinate (R05814, EC 5.4.99.60). Catalysed by precorrin-8X/cobalt-precorrin-8 methylmutase: cobH.
  Cobyrinate <=> Cob(II)yrinate a,c diamide. Cobyrinate + 2 L-Glutamine + 2 ATP + 2 H2O <=> Cob(II)yrinate a,c diamide + 2 L-Glutamate + 2 ADP + 2 Orthophosphate (R05815, EC 6.3.5.11). Catalysed by cobyrinic acid a,c-diamide synthase: cobB_3.
  Dolichyl phosphate D-mannose + [Protein]-L-serine <=> (Man)1 (Ser/Thr)1. Dolichyl phosphate D-mannose + [Protein]-L-serine <=> Dolichyl phosphate + G13027 (R07620, EC 2.4.1.109). Catalysed by dolichyl-phosphate-mannose-protein mannosyltransferase: pmt (D7316_01767).
  L-2-Aminoadipate <=> 2-Oxoadipate. L-2-Aminoadipate + 2-Oxoglutarate <=> 2-Oxoadipate + L-Glutamate (R01939, EC 2.6.1.39). Catalysed by 2-aminoadipate transaminase: lysN_1 (D7316_04408).
  D-Glycerate <=> 2-Phospho-D-glycerate. D-Glycerate + ATP <=> 2-Phospho-D-glycerate + ADP (R08572, EC 2.7.1.165). Catalysed by glycerate 2-kinase: garK (D7316_00222).
  2-Phosphoglycolate <=> Glycolate. 2-Phosphoglycolate + H2O <=> Glycolate + Orthophosphate (R01334, EC 3.1.3.18). Catalysed by phosphoglycolate phosphatase: D7316_00182.
  Glycolate + Oxygen <=> Glyoxylate + Hydrogen peroxide (R00475, EC 1.1.3.15). Catalysed by glycolate dehydrogenase FAD-linked subunit: D7316_04238.
  Glyoxylate + L-Glutamate <=> 2-Oxoglutarate + Glycine. Glycine + 2-Oxoglutarate <=> Glyoxylate + L-Glutamate (R00372, EC 2.6.1.-). Catalysed by 2-aminoadipate transaminase: lysN_1.
  Glyoxylate <=> Glycine. L-Alanine + Glyoxylate <=> Pyruvate + Glycine (R00369, EC 2.6.1.-). Catalysed by 2-aminoadipate transaminase: lysN_1.
  3-Ketoglutaryl-[acp] methyl ester <=> 3-Hydroxyglutaryl-[acp] methyl ester. 3-Ketoglutaryl-[acp] methyl ester + NADPH + H+ <=> 3-Hydroxyglutaryl-[acp] methyl ester + NADP+ (R10116, EC 1.1.1.100). Catalysed by 3-oxoacyl-[acyl-carrier protein] reductase: novJ, fabG2_1, fabG_5, fabG_10, fabG_12, fabG_14, fabG_15, fabG_16, fabG_20, fabG_25, fabG_27.
  3-Ketopimeloyl-[acp] methyl ester <=> 3-Hydroxypimeloyl-[acp] methyl ester. 3-Ketopimeloyl-[acp] methyl ester + NADPH + H+ <=> 3-Hydroxypimeloyl-[acp] methyl ester + NADP+ (R10120, EC 1.1.1.100). Catalysed by 3-oxoacyl-[acyl-carrier protein] reductase: novJ, fabG2_1, fabG_5, fabG_10, fabG_12, fabG_14, fabG_15, fabG_16, fabG_20, fabG_25, fabG_27.
  D-Ribulose 1-phosphate <=> Glycerone phosphate. D-Ribulose 1-phosphate <=> Glycerone phosphate + Glycolaldehyde (R12696, EC 4.1.2.17). Catalysed by L-fuculose-phosphate aldolase: fucA (D7316_05126).
  2-Methoxy-6-all-trans-polyprenyl-1,4-benzoquinol <=> 5-Methoxy-2-methyl-3-(all-trans-polyprenyl)benzene-1,4-diol. S-Adenosyl-L-methionine + 2-Methoxy-6-all-trans-polyprenyl-1,4-benzoquinol <=> S-Adenosyl-L-homocysteine + 5-Methoxy-2-methyl-3-(all-trans-polyprenyl)benzene-1,4-diol (R09737, EC 2.1.1.201). Catalysed by demethylmenaquinone methyltransferase / 2-methoxy-6-polyprenyl-1,4-benzoquinol methylase: menG_4.
  UDP-glucose <=> UDP-glucuronate. UDP-glucose + H2O + 2 NAD+ <=> UDP-glucuronate + 2 NADH + 2 H+ (R00286, EC 1.1.1.22). Catalysed by UDPglucose 6-dehydrogenase: rkpK_1 (D7316_04180), rkpK_2 (D7316_04699).
  Xylitol <=> D-Xylulose. Xylitol + NAD+ <=> D-Xylulose + NADH + H+ (R01896, EC 1.1.1.14). Catalysed by L-iditol 2-dehydrogenase: gutB_1 (D7316_01210).
  D-Xylulose <=> D-Xylulose 5-phosphate. ATP + D-Xylulose <=> ADP + D-Xylulose 5-phosphate (R01639, EC 2.7.1.17). Catalysed by xylulokinase: xylB_1 (D7316_01208).
  3,4-Dihydroxy-L-phenylalanine <=> 4,5-seco-Dopa. 3,4-Dihydroxy-L-phenylalanine + Oxygen <=> 4,5-seco-Dopa (R08836, EC 1.13.11.-). Catalysed by 4,5-DOPA dioxygenase extradiol: ygiD (D7316_01691).
  Pyruvate <=> L-Alanine. L-Alanine + 2-Oxoglutarate <=> Pyruvate + L-Glutamate (R00258, EC 2.6.1.2). Catalysed by alanine-synthesizing transaminase: aspC (D7316_04188).
  5,10-Methylenetetrahydromethanopterin <=> 5-Methyl-5,6,7,8-tetrahydromethanopterin. 5,10-Methylenetetrahydromethanopterin + Reduced coenzyme F420 <=> 5-Methyl-5,6,7,8-tetrahydromethanopterin + Coenzyme F420 (R04464, EC 1.5.98.2). Catalysed by 5,10-methylenetetrahydromethanopterin reductase: D7316_01986.
  (6Z,9Z,12Z,15Z,18Z,21Z)-Tetracosahexaenoyl-CoA => (2E,6Z,9Z,12Z,15Z,18Z,21Z)-Tetracosaheptaenoyl-CoA. (6Z,9Z,12Z,15Z,18Z,21Z)-Tetracosahexaenoyl-CoA + Oxygen <=> (2E,6Z,9Z,12Z,15Z,18Z,21Z)-Tetracosaheptaenoyl-CoA + Hydrogen peroxide (R07934, EC 1.3.3.6). Catalysed by acyl-CoA oxidase: acrC_8.
  (6Z,9Z,12Z,15Z,18Z)-Tetracosapentaenoyl-CoA => (2E,6Z,9Z,12Z,15Z,18Z)-Tetracosahexaenoyl-CoA. (6Z,9Z,12Z,15Z,18Z)-Tetracosapentaenoyl-CoA + Oxygen <=> (2E,6Z,9Z,12Z,15Z,18Z)-Tetracosahexaenoyl-CoA + Hydrogen peroxide (R07950, EC 1.3.3.6). Catalysed by acyl-CoA oxidase: acrC_8.
  Anthraniloyl-CoA <=> 2-Methylquinolin-4-ol. Anthraniloyl-CoA + 2 Malonyl-CoA <=> 2-Methylquinolin-4-ol + 3 CO2 + 3 CoA (R12049, EC 2.3.1.-). Catalysed by acyl carrier protein: acpM (D7316_00151), acpP (D7316_03169).
  Indoleglycerol phosphate <=> Indole. Indoleglycerol phosphate <=> Indole + D-Glyceraldehyde 3-phosphate (R02340, EC 4.2.1.20). Catalysed by tryptophan synthase alpha chain: trpA; tryptophan synthase beta chain: trpB_1; tryptophan synthase beta chain: trpB_2.
  Acetate <=> Acetyl-CoA. ATP + Acetate + CoA <=> AMP + Diphosphate + Acetyl-CoA (R00235, EC 6.2.1.1). Catalysed by acetyl-CoA synthetase: acsA_2 (D7316_03227), acsA_3 (D7316_03876), acsA_4 (D7316_04049).
  2-Amino-3-carboxymuconate semialdehyde <=> 2-Aminomuconate semialdehyde. 2-Amino-3-carboxymuconate semialdehyde <=> 2-Aminomuconate semialdehyde + CO2 (R04323, EC 4.1.1.45). Catalysed by aminocarboxymuconate-semialdehyde decarboxylase: D7316_02826.
  5,10-Methylenetetrahydrofolate <=> 5-Methyltetrahydrofolate. 5-Methyltetrahydrofolate + NAD+ <=> 5,10-Methylenetetrahydrofolate + NADH + H+ (R07168, EC 1.5.1.54). Catalysed by methylenetetrahydrofolate reductase (NADH): metF (D7316_00260).
  2-Oxo-3-hydroxy-4-phosphobutanoate <=> O-Phospho-4-hydroxy-L-threonine. O-Phospho-4-hydroxy-L-threonine + 2-Oxoglutarate <=> 2-Oxo-3-hydroxy-4-phosphobutanoate + L-Glutamate (R05085, EC 2.6.1.52). Catalysed by phosphoserine aminotransferase: serC.
  Pyridoxine phosphate <=> Pyridoxal phosphate. Pyridoxine phosphate + Oxygen <=> Hydrogen peroxide + Pyridoxal phosphate (R00278, EC 1.4.3.5). Catalysed by pyridoxamine 5'-phosphate oxidase: pdxH (D7316_01959).
  L-4-Hydroxyphenylglycine + L-Arginine + L-Serine <=> Nocardicin G. 5 ATP + 3 L-4-Hydroxyphenylglycine + L-Arginine + L-Serine + H2O <=> 5 AMP + 5 Diphosphate + Nocardicin G + L-4-Hydroxyphenylglycyl-L-arginine (R10880). Catalysed by MbtH protein: ybdZ_1 (D7316_04968), ybdZ_2 (D7316_04975), ybdZ_3 (D7316_04990).
  Thiamin monophosphate <=> Thiamine. Thiamin monophosphate + H2O <=> Thiamine + Orthophosphate (R02135, EC 3.1.3.100). Catalysed by ribosome biogenesis GTPase / thiamine phosphate phosphatase: rsgA (D7316_05106).
  2-trans,6-trans-Farnesal <=> Farnesoic acid. 2-trans,6-trans-Farnesal + NAD+ + H2O <=> Farnesoic acid + NADH + H+ (R08146, EC 1.2.1.3). Catalysed by aldehyde dehydrogenase (NAD+): ald_2, ald_3, puuC_1, aldA, ald_4, geoB_1, betB_3, ald_5, geoB_2, ald_6, alkH, geoB_3, geoB_4, geoB_5, D7316_04868.
  3-Ureidopropionate <=> beta-Alanine. 3-Ureidopropionate + H2O <=> beta-Alanine + CO2 + Ammonia (R00905, EC 3.5.1.6). Catalysed by beta-ureidopropionase / N-carbamoyl-L-amino-acid hydrolase: amaB (D7316_03137).
  (R)-3-Ureidoisobutyrate <=> (R)-3-Amino-2-methylpropanoate. (R)-3-Ureidoisobutyrate + H2O <=> (R)-3-Amino-2-methylpropanoate + CO2 + Ammonia (R04666, EC 3.5.1.6). Catalysed by beta-ureidopropionase / N-carbamoyl-L-amino-acid hydrolase: amaB.
  Maleic acid <=> Fumarate (R01087, EC 5.2.1.1). Catalysed by maleate isomerase: maiA (D7316_04393).
  L-Threonine <=> 2-Oxobutanoate. L-Threonine <=> 2-Oxobutanoate + Ammonia (R00996, EC 4.3.1.19). Catalysed by threonine dehydratase: ilvA, psdht, tdcB.
  S-Adenosyl-L-homocysteine <=> S-Ribosyl-L-homocysteine. S-Adenosyl-L-homocysteine + H2O <=> S-Ribosyl-L-homocysteine + Adenine (R00194, EC 3.2.2.9). Catalysed by adenosylhomocysteine nucleosidase: mtnN.
  Ammonia <=> L-Glutamine. ATP + L-Glutamate + Ammonia <=> ADP + Orthophosphate + L-Glutamine (R00253, EC 6.3.1.2). Catalysed by glutamine synthetase: glnA_1 (D7316_00192), glnA_2 (D7316_00203), ipuC_1 (D7316_00206), glnA_3 (D7316_01906), D7316_03134, ipuC_2 (D7316_03370).
  (2R)-3-Sulfolactate <=> 3-Sulfopyruvate. (2R)-3-Sulfolactate + NAD+ <=> 3-Sulfopyruvate + NADH + H+ (R07136, EC 1.1.1.37). Catalysed by malate dehydrogenase: mdh.
  Propanoyl-CoA <=> Propenoyl-CoA. Propanoyl-CoA + Oxygen <=> Propenoyl-CoA + Hydrogen peroxide (R12356, EC 1.3.3.6). Catalysed by acyl-CoA oxidase: acrC_8.
  3-Oxopropanoate <=> Acetyl-CoA. 3-Oxopropanoate + CoA + NAD+ <=> Acetyl-CoA + CO2 + NADH + H+ (R00705, EC 1.2.1.18, 1.2.1.27). Catalysed by malonate-semialdehyde dehydrogenase (acetylating) / methylmalonate-semialdehyde dehydrogenase: bauC_1 (D7316_04823), bauC_2 (D7316_05085).
  3-Oxopropanoate <=> Acetyl-CoA. 3-Oxopropanoate + CoA + NADP+ <=> Acetyl-CoA + CO2 + NADPH + H+ (R00706, EC 1.2.1.18). Catalysed by malonate-semialdehyde dehydrogenase (acetylating) / methylmalonate-semialdehyde dehydrogenase: bauC_1, bauC_2.
  O-Phospho-L-homoserine <=> L-Threonine. O-Phospho-L-homoserine + H2O <=> L-Threonine + Orthophosphate (R01466, EC 4.2.3.1). Catalysed by threonine synthase: thrC (D7316_01355).
  N-Acylsphingosine <=> Sphingosine. N-Acylsphingosine + H2O <=> Fatty acid + Sphingosine (R01494, EC 3.5.1.23). Catalysed by neutral ceramidase: D7316_00517.
  2-Hydroxy-5-carboxymethylmuconate semialdehyde <=> 5-Carboxymethyl-2-hydroxymuconate. 2-Hydroxy-5-carboxymethylmuconate semialdehyde + NAD+ + H2O <=> 5-Carboxymethyl-2-hydroxymuconate + NADH + H+ (R04418, EC 1.2.1.60). Catalysed by 5-carboxymethyl-2-hydroxymuconic-semialdehyde dehydrogenase: aldHT (D7316_03374).
  Acetoacetate <=> (R)-3-Hydroxybutanoate. (R)-3-Hydroxybutanoate + NAD+ <=> Acetoacetate + NADH + H+ (R01361, EC 1.1.1.30). Catalysed by 3-hydroxybutyrate dehydrogenase: bdhA (D7316_02229).
  3-Aminopropanal <=> beta-Alanine. 3-Aminopropanal + NAD+ + H2O <=> beta-Alanine + NADH + H+ (R00904, EC 1.2.1.3). Catalysed by aldehyde dehydrogenase (NAD+): ald_2, ald_3, puuC_1, aldA, ald_4, geoB_1, betB_3, ald_5, geoB_2, ald_6, alkH, geoB_3, geoB_4, geoB_5, D7316_04868.
  8-Amino-7-(carboxyamino)nonanoate <=> Dethiobiotin. 8-Amino-7-(carboxyamino)nonanoate + ATP <=> Dethiobiotin + ADP + Orthophosphate (R12934, EC 6.3.3.3). Catalysed by dethiobiotin synthetase: bioD.
